AGORA2 Escherichia coli P0301867 4: Nucleotide interconversion
Organism: Escherichia coli P0301867 4
77 reactions and 46 genes.

- 2,3-cyclic UMP(1-) + H2O → 3-UMP(2-) + H+ in the cytosol. 2,3-Cyclic UMP 3-nucleotidohydrolase (EC 3.1.4.16), encoded by ECP03018674_RS25160.
- 2,3-Cyclic CMP + H2O → 3-cmp + H+ in the cytosol. 2,3-Cyclic CMP 3-nucleotidohydrolase (EC 3.1.4.16), encoded by ECP03018674_RS25160.
- 2,3-Cyclic AMP + H2O → 3-AMP(2-) + H+ in the cytosol. 2,3-Cyclic AMP 3-nucleotidohydrolase (EC 3.1.4.16), encoded by ECP03018674_RS25160.
- 2,3-Cyclic GMP + H2O → 3-GMP + H+ in the cytosol. 2,3-Cyclic GMP 3-nucleotidohydrolase (EC 3.1.4.16), encoded by ECP03018674_RS25160.
- AMP + ATP ⇌ 2 ADP in the cytosol. Adenylate Kinase (EC 2.7.4.3), encoded by 1116068.3.915_17.peg.
- AMP + triphosphate(5-) ⇌ ADP + Diphosphate in the cytosol. adenylate kinase (Inorganic triphosphate) (EC 2.7.4.3), encoded by ECP03018674_RS04730.
- AMP + GTP ⇌ ADP + GDP in the cytosol. Adentylate Kinase (GTP) (EC 2.7.4.10, 2.7.4.4), encoded by 1116068.3.915_17.peg.
- ATP → 3,5-cyclic AMP(1-) + Diphosphate in the cytosol. Adenylate Cyclase (EC 4.6.1.1), encoded by (ECP03018674_RS18675 or ECP03018674_RS22805) or (ECP03018674_RS18675 or ECP03018674_RS22805).
- ADPribose + H2O → AMP + 2 H+ + alpha-D-Ribose 5-phosphate in the cytosol. ADPribose Diphosphatase (EC 3.6.1.13), encoded by ECP03018674_RS18575.
- AMP + H2O → Adenine + alpha-D-Ribose 5-phosphate in the cytosol. AMP nucleosidase (EC 3.2.2.4), encoded by ECP03018674_RS12765.
- Adenine + H2O + H+ → Hypoxanthine + Ammonium in the cytosol. adenine deaminase (EC 3.5.4.2), encoded by ECP03018674_RS22090.
- H2O + Hypoxanthine + NAD+ → H+ + NADH + Xanthine in the cytosol. hypoxanthine dehydrogenase (EC 1.17.1.4), encoded by ECP03018674_RS17255 or ECP03018674_RS17260.
- phosphate + xanthosine ⇌ alpha-D-Ribose 1-phosphate + Xanthine in the cytosol. Purine-Nucleoside Phosphorylase (Xanthosine) (EC 2.4.2.-, 2.4.2.1), encoded by ECP03018674_RS01850.
- Adenosine + phosphate ⇌ Adenine + alpha-D-Ribose 1-phosphate in the cytosol. Purine-Nucleoside Phosphorylase (Adenosine) (EC 2.4.2.1), encoded by ECP03018674_RS01850.
- P(1),P(4)-bis(5-adenosyl) tetraphosphate(4-) + H2O → 2 ADP + 2 H+ in the cytosol. Ap4A hydrolase (EC 3.6.1.41), encoded by ECP03018674_RS02230.
- H2O + adenosine 3,5-bismonophosphate(4-) → AMP + phosphate in the cytosol. 3, 5-Bisphosphate Nucleotidase (EC 3.1.3.7, 3.1.3.97), encoded by ECP03018674_RS25165.
- ATP + Cytidine → ADP + CMP + H+ in the cytosol. ATPcytidine 5-Phosphotransferase (EC 2.7.1.213, 2.7.1.48), encoded by ECP03018674_RS13200.
- Cytidine + GTP → CMP + GDP + H+ in the cytosol. cytidine kinase (GTP) (EC 2.7.1.213, 2.7.1.48), encoded by ECP03018674_RS13200.
- ATP + CMP ⇌ ADP + CDP in the cytosol. Cytidylate Kinase (CMP) (EC 2.7.4.14, 2.7.4.25), encoded by ECP03018674_RS07215.
- AMP + CTP ⇌ ADP + CDP in the cytosol. adenylate kinase (CTP), encoded by 1116068.3.915_17.peg.
- ATP + CDP ⇌ ADP + CTP in the cytosol. Nucleoside-Diphosphate Kinase (ATP:CDP) (EC 2.7.4.6), encoded by ECP03018674_RS15470.
- CTP + H2O + H+ → Ammonium + UTP in the cytosol. dCTP deaminase (EC 3.5.4.13), encoded by ECP03018674_RS13195.
- ATP + Ammonium + UTP → ADP + CTP + 2 H+ + phosphate in the cytosol. CTP Synthase (NH3) (EC 6.3.4.2), encoded by ECP03018674_RS16740.
- CTP + Reduced thioredoxin → dCTP + H2O + Oxidized thioredoxin in the cytosol. ribonucleoside-triphosphate reductase (CTP) (EC 1.17.4.2), encoded by ECP03018674_RS25275.
- AMP + dCTP ⇌ ADP + dCDP in the cytosol. adenylate kinase (dCTP), encoded by 1116068.3.915_17.peg.
- ATP + dCMP ⇌ ADP + dCDP in the cytosol. Cytidylate Kinase (dCMP) (EC 2.7.4.13, 2.7.4.14, 2.7.4.25), encoded by ECP03018674_RS07215.
- ATP + dCDP ⇌ ADP + dCTP in the cytosol. Nucleoside-Diphosphate Kinase (ATP:dCDP) (EC 2.7.4.6), encoded by ECP03018674_RS15470.
- dCTP + H2O + H+ → dUTP + Ammonium in the cytosol. dCTP deaminase (EC 3.5.4.13), encoded by ECP03018674_RS13195.
- AMP + dUTP ⇌ ADP + dUDP in the cytosol. adenylate kinase (dUTP), encoded by 1116068.3.915_17.peg.
- ATP + dUDP ⇌ ADP + dUTP in the cytosol. Nucleoside-Diphosphate Kinase (ATP:dUDP) (EC 2.7.4.6), encoded by ECP03018674_RS15470.
- Cytidine + UTP → CMP + H+ + UDP in the cytosol. UTPcytidine 5-phosphotransferase (EC 2.7.1.48), encoded by ECP03018674_RS13200.
- ATP + UDP ⇌ ADP + UTP in the cytosol. Nucleoside-Diphosphate Kinase (ATP:UDP) (EC 2.7.4.6), encoded by 1116068.3.3044_16.peg.
- Reduced thioredoxin + UTP → dUTP + H2O + Oxidized thioredoxin in the cytosol. ribonucleoside-triphosphate reductase (UTP) (EC 1.17.4.2), encoded by ECP03018674_RS25275.
- AMP + UTP ⇌ ADP + UDP in the cytosol. Uridine triphosphate:AMP phosphotransferase (EC 2.7.4.10), encoded by 1116068.3.915_17.peg.
- CDP + Reduced thioredoxin → dCDP + H2O + Oxidized thioredoxin in the cytosol. Ribonucleoside-Diphosphate Reductase (CDP) (EC 1.17.4.1), encoded by ECP03018674_RS14155 or (ECP03018674_RS16185 and ECP03018674_RS16190 and ECP03018674_RS16195) or ECP03018674_RS14150.
- ATP + dGMP ⇌ ADP + dGDP in the cytosol. Deoxyguanylate Kinase (dGMP:ATP) (EC 2.7.4.12, 2.7.4.13, 2.7.4.8), encoded by ECP03018674_RS24495 or ECP03018674_RS21795.
- AMP + dGTP ⇌ ADP + dGDP in the cytosol. adenylate kinase (dGTP), encoded by 1116068.3.915_17.peg.
- ATP + dGDP ⇌ ADP + dGTP in the cytosol. Nucleoside-Diphosphate Kinase (ATP:dGDP) (EC 2.7.4.6), encoded by ECP03018674_RS15470.
- ATP + Deoxyuridine → ADP + dUMP + H+ in the cytosol. Deoxyuridine Kinase (ATP:Deoxyuridine) (EC 2.7.1.145, 2.7.1.21), encoded by ECP03018674_RS08780.
- dUMP + 5,10-Methylenetetrahydrofolate → 7,8-Dihydrofolate + dTMP in the cytosol. Thymidylate Synthase (EC 2.1.1.45), encoded by 1116068.3.3341_20.peg.
- ATP + dTMP → ADP + dTDP in the cytosol. DTMP Kinase (EC 2.7.4.12, 2.7.4.13, 2.7.4.9), encoded by ECP03018674_RS08200.
- AMP + dTTP ⇌ ADP + dTDP in the cytosol. adenylate kinase (dTTP), encoded by 1116068.3.915_17.peg.
- ATP + dTDP ⇌ ADP + dTTP in the cytosol. Nucleoside-Diphosphate Kinase (ATP:dTDP) (EC 2.7.4.6), encoded by ECP03018674_RS15470.
- Deoxyuridine + phosphate ⇌ 2-Deoxy-D-ribose 1-phosphate + uracil in the cytosol. Deoxyuridine Phosphorylase (EC 2.4.2.1, 2.4.2.2, 2.4.2.3, 2.4.2.4), encoded by ECP03018674_RS01850.
- Guanosine 3-diphosphate 5-triphosphate + H2O → H+ + phosphate + Guanosine 3,5-bis(diphosphate) in the cytosol. guanosine-5-triphosphate,3-diphosphate diphosphatase (EC 3.6.1.40), encoded by ECP03018674_RS22660.
- H2O + Guanosine 3,5-bis(diphosphate) → GDP + Diphosphate in the cytosol. guanosine-3,5-bis(diphosphate) 3-diphosphatase (EC 3.1.7.2), encoded by ECP03018674_RS16760 or ECP03018674_RS21805.
- H2O + Inosine → Hypoxanthine + D-ribose in the cytosol. Inosine hydrolase (EC 3.2.2.8), encoded by ECP03018674_RS13685 or ECP03018674_RS02120.
- ATP + GDP ⇌ ADP + GTP in the cytosol. Nucleoside-Diphosphate Kinase (ATP:GDP) (EC 2.7.4.6), encoded by ECP03018674_RS15470.
- dAMP(2-) + H2O → 2-deoxyadenosine + phosphate in the cytosol. 5-Nucleotidase (dAMP) (EC 3.1.3.5, 3.1.3.89), encoded by ECP03018674_RS04760.
- 2-deoxyadenosine + H2O + H+ → Deoxyinosine + Ammonium in the cytosol. Deoxyadenosine Deaminase (EC 3.5.4.4), encoded by ECP03018674_RS10860.
- AMP + H2O → Adenosine + phosphate in the cytosol. 5-Nucleotidase (AMP) (EC 3.1.3.5), encoded by ECP03018674_RS04760.
- dGMP + H2O → Deoxyguanosine + phosphate in the cytosol. 5-Nucleotidase (dGMP) (EC 3.1.3.5, 3.1.3.89), encoded by ECP03018674_RS04760.
- ADP + Reduced thioredoxin → dADP + H2O + Oxidized thioredoxin in the cytosol. Ribonucleoside-Diphosphate Reductase (ADP) (EC 1.17.4.1), encoded by ECP03018674_RS14155 or (ECP03018674_RS16195 and ECP03018674_RS16190 and ECP03018674_RS16185) or ECP03018674_RS14150.
- AMP + dATP ⇌ ADP + dADP in the cytosol. adenylate kinase (dATP), encoded by 1116068.3.915_17.peg.
- dATP + GMP ⇌ dADP + GDP in the cytosol. guanylate kinase (GMPdATP) (EC 2.7.4.8), encoded by ECP03018674_RS24495 or ECP03018674_RS21795.
- ATP + dADP ⇌ ADP + dATP in the cytosol. Nucleoside-Diphosphate Kinase (ATP:dADP) (EC 2.7.4.6), encoded by ECP03018674_RS15470.
- ATP + dAMP(2-) ⇌ ADP + dADP in the cytosol. ATP:AMP Phosphotransferase Ec:2.7.4.11, encoded by ECP03018674_RS04730.
- GDP + Reduced thioredoxin → dGDP + H2O + Oxidized thioredoxin in the cytosol. Ribonucleoside-Diphosphate Reductase (GDP) (EC 1.17.4.1), encoded by ECP03018674_RS14155 or (ECP03018674_RS16195 and ECP03018674_RS16190 and ECP03018674_RS16185) or ECP03018674_RS14150.
- Reduced thioredoxin + UDP → dUDP + H2O + Oxidized thioredoxin in the cytosol. Ribonucleoside-Diphosphate Reductase (UDP) (EC 1.17.4.1), encoded by ECP03018674_RS14155 or (ECP03018674_RS16195 and ECP03018674_RS16190 and ECP03018674_RS16185) or ECP03018674_RS14150.
- ATP + Reduced thioredoxin → dATP + H2O + Oxidized thioredoxin in the cytosol. ribonucleoside-triphosphate reductase (ATP) (EC 1.17.4.2), encoded by ECP03018674_RS25275.
- GTP + Reduced thioredoxin → dGTP + H2O + Oxidized thioredoxin in the cytosol. ribonucleoside-triphosphate reductase (GTP) (EC 1.17.4.2), encoded by ECP03018674_RS25275.
- ATP + H+ + sulfate → 5-adenylyl sulfate(2-) + Diphosphate in the cytosol. Sulfate Adenylyltransferase (EC 2.7.7.4), encoded by 1116068.3.3259_9.peg or 1116068.3.3260_10.peg.
- 5-adenylyl sulfate(2-) + ATP → ADP + H+ + Phosphoadenosine phosphosulfate in the cytosol. Adenylyl-Sulfate Kinase (EC 2.7.1.25), encoded by 1116068.3.3258.peg.
- ATP + Thymidine → ADP + dTMP + H+ in the cytosol. Thymidine Kinase (ATP:Thymidine) (EC 2.7.1.145, 2.7.1.21), encoded by ECP03018674_RS08780.
- ATP + UMP → ADP + UDP in the cytosol. uridylate kinase (UMP) (EC 2.7.4.22), encoded by 1116068.3.537_15.peg.
- L-aspartate + GTP + IMP → N6-(1,2-Dicarboxyethyl)-AMP + GDP + 2 H+ + phosphate in the cytosol. Adenylosuccinate Synthase (EC 6.3.4.4), encoded by 1116068.3.4938.peg.
- Cytidine + ITP(3-) → CMP + H+ + IDP(3-) in the cytosol. ITPcytidine 5-phosphotransferase (EC 2.7.4.14), encoded by ECP03018674_RS07215.
- ATP + IDP(3-) ⇌ ADP + ITP(3-) in the cytosol. Nucleoside-Diphosphate Kinase (ATP:IDP) (EC 2.7.4.6), encoded by ECP03018674_RS15470.
- ATP + GMP ⇌ ADP + GDP in the cytosol. Guanylate Kinase (GMP:ATP) (EC 2.7.4.8), encoded by ECP03018674_RS21795 or ECP03018674_RS24495.
- GMP + 2 H+ + NADPH → IMP + NADP+ + Ammonium in the cytosol. GMP Reductase (EC 1.7.1.7), encoded by 1116068.3.468.peg.
- H2O + IMP + NAD+ → H+ + NADH + Xanthosine 5-phosphate in the cytosol. IMP Dehydrogenase (EC 1.1.1.205), encoded by 1116068.3.3032_19.peg.
- ATP + L-glutamine + H2O + Xanthosine 5-phosphate → AMP + L-glutamate + GMP + 2 H+ + Diphosphate in the cytosol. GMP Synthase (EC 6.3.5.2), encoded by 1116068.3.3033_17.peg.
- GMP + H2O → Guanosine + phosphate in the cytosol. 5-Nucleotidase (GMP) (EC 3.1.3.5), encoded by ECP03018674_RS04760.
- Guanosine + H2O → Guanine + D-ribose in the cytosol. Guanosine ribohydrolase (EC 3.2.2.1), encoded by ECP03018674_RS02120 or ECP03018674_RS13685.
- ATP + Guanosine → ADP + GMP + H+ in the cytosol. guanosine kinase (EC 2.7.1.73), encoded by ECP03018674_RS04745.
- H2O + Xanthosine 5-phosphate → phosphate + xanthosine in the cytosol. 5-Nucleotidase (XMP) (EC 3.1.3.5), encoded by ECP03018674_RS04760.
- H2O + xanthosine → D-ribose + Xanthine in the cytosol. Xanthosine hydrolase (EC 3.2.2.8), encoded by ECP03018674_RS13685 or ECP03018674_RS02120.